Aminosugar metabolism in Gordonibacter pamelaeae
Subsystem of Gordonibacter_pamelaeae_7_10_1_bT_DSM_19378 (opencobra/cobratoolbox), a genome-scale metabolic model of Gordonibacter pamelaeae. It holds 11 reactions and 11 genes.

1. N-Acetylglucosamine 2-Epimerase, EC 5.1.3.8
   N-acetyl-D-glucosamine <-> N-acetyl-D-mannosamine  (cytosol)
   Genes: 657308.3.peg.1691

2. UDP-N-acetyl-D-glucosamine 2-epimerase (Hydrolysis), EC 3.2.1.183, 5.1.3.14, 5.1.3.7
   H2O + UDP-N-acetyl-alpha-D-glucosamine(2-) <-> N-acetyl-D-mannosamine + H+ + UDP  (cytosol)
   Genes: 657308.3.peg.1622 or 657308.3.peg.442

3. N-Acetylneuraminate lyase, EC 4.1.3.3
   N-acetylneuraminate -> N-acetyl-D-mannosamine + pyruvate  (cytosol)
   Genes: 657308.3.peg.1690

4. UDP-N-Acetylglucosamine Diphosphorylase, EC 2.7.7.23
   N-Acetyl-D-glucosamine 1-phosphate + H+ + UTP -> Diphosphate + UDP-N-acetyl-alpha-D-glucosamine(2-)  (cytosol)
   Genes: 657308.3.peg.1219

5. UDP-N-acetylglucosamine 2-epimerase, EC 5.1.3.14
   UDP-N-acetyl-alpha-D-glucosamine(2-) <-> UDP-N-acetyl-D-mannosamine  (cytosol)
   Genes: 657308.3.peg.1622 or 657308.3.peg.442

6. beta-1,4-N-acetylmannosaminyltransferase
   UDP-N-acetyl-D-mannosamine + Undecaprenyl diphospho N-acetyl-glucosamine <-> N-Acetyl-beta-D-mannosaminyl-1,4-N-acetyl-D- glucosaminyldiphosphoundecaprenol + H+ + UDP  (cytosol)
   Genes: 657308.3.peg.444

7. UDP-N-Acetylglucosamine 4-Epimerase, EC 5.1.3.2, 5.1.3.7
   UDP-N-acetyl-alpha-D-glucosamine(2-) <-> UDP-N-acetyl-D-galactosamine(2-)  (cytosol)
   Genes: 657308.3.peg.940

8. UDP-N-acetylglucosamine 1-carboxyvinyltransferase (EC 2.5.1.7)
   Phosphoenolpyruvate + UDP-N-acetyl-alpha-D-glucosamine(2-) <-> phosphate + UDP-N-acetyl-3-O-(1-carboxyvinyl)-D-glucosamine  (cytosol)
   Genes: 657308.3.peg.2619

9. UDPgalactopyranose mutase, EC 5.4.99.9
   UDP-D-galactose(2-) -> UDP-D-galacto-1,4-furanose  (cytosol)
   Genes: 657308.3.peg.56

10. Glucosamine-6-Phosphate Deaminase, EC 3.5.99.6
   D-Glucosamine 6-phosphate + H2O -> D-Fructose 6-phosphate + Ammonium  (cytosol)
   Genes: 657308.3.peg.1694

11. Glutamine-Fructose-6-Phosphate Transaminase, EC 2.6.1.16
   D-Fructose 6-phosphate + L-glutamine -> D-Glucosamine 6-phosphate + L-glutamate(1-)  (cytosol)
   Genes: 657308.3.peg.1984

Genes: 657308.3.peg.1691, 657308.3.peg.1690, 657308.3.peg.1694, 657308.3.peg.1984, 657308.3.peg.444, 657308.3.peg.1622, 657308.3.peg.442, 657308.3.peg.940, 657308.3.peg.2619, 657308.3.peg.1219, 657308.3.peg.56